Valine, leucine and isoleucine biosynthesis in Alcaligenes faecalis
Subsystem of KBase model GCF_000967305.2, a genome-scale metabolic model of Alcaligenes faecalis. It holds 9 reactions and 8 genes.
The model file names no subsystems; reactions are grouped by the subsystem or pathway that their identifiers have in BiGG, VMH, KEGG or MetaCyc, so a group may be only a fragment of its pathway.

1. (S)-2-Aceto-2-hydroxybutanoate:NADP+ oxidoreductase (isomerizing) (rxn03436_c0), EC 1.1.1.86, 5.4.99.3
   2-Aceto-2-hydroxybutanoate ⇌ (R)-3-Hydroxy-3-methyl-2-oxopentanoate  (cytosol)
   Genes: ilvC [UZ73_RS10570] and ilvC [UZ73_RS03690]

2. (R)-2,3-Dihydroxy-3-methylpentanoate:NADP+ oxidoreductase (isomerizing) (rxn03435_c0), EC 1.1.1.86
   NADP + 2,3-Dihydroxy-3-methylvalerate ⇌ NADPH + H+ + (R)-3-Hydroxy-3-methyl-2-oxopentanoate  (cytosol)
   Genes: ilvC [UZ73_RS10570] and ilvC [UZ73_RS03690]

3. L-Valine:pyruvate aminotransferase (rxn00904_c0), EC 2.6.1.66
   Pyruvate + L-Valine ⇌ L-Alanine + 3-Methyl-2-oxobutanoate  (cytosol)
   Genes: UZ73_RS06995

4. acetyl-CoA:3-methyl-2-oxobutanoate C-acetyltransferase (thioester-hydrolysing, carboxymethyl-forming) (rxn00902_c0), EC 2.3.3.13, 4.1.3.12
   H2O + Acetyl-CoA + 3-Methyl-2-oxobutanoate → CoA + H+ + 2-Isopropylmalate  (cytosol)
   Genes: UZ73_RS17515 and leuA [UZ73_RS09920]

5. 2-Isopropylmalate hydro-lyase (rxn02789_c0), EC 4.2.1.33
   2-Isopropylmalate ⇌ H2O + 2-Isopropylmaleate  (cytosol)
   Genes: (leuD [UZ73_RS01030] and leuD [UZ73_RS09900]) or (leuC [UZ73_RS01035] and leuC [UZ73_RS09895]) or (leuD [UZ73_RS01030] and leuC [UZ73_RS01035] and leuD [UZ73_RS09900] and leuC [UZ73_RS09895])

6. 3-Isopropylmalate hydro-lyase (rxn02811_c0), EC 4.2.1.33
   3-Isopropylmalate ⇌ H2O + 2-Isopropylmaleate  (cytosol)
   Genes: (leuD [UZ73_RS01030] and leuD [UZ73_RS09900]) or (leuC [UZ73_RS01035] and leuC [UZ73_RS09895]) or (leuD [UZ73_RS01030] and leuC [UZ73_RS01035] and leuD [UZ73_RS09900] and leuC [UZ73_RS09895])

7. 3-Isopropylmalate:NAD+ oxidoreductase (rxn03062_c0), EC 1.1.1.85
   NAD + 3-Isopropylmalate ⇌ NADH + H+ + 2-isopropyl-3-oxosuccinate  (cytosol)
   Genes: leuB [UZ73_RS01025]

8. (R)-2,3-Dihydroxy-3-methylpentanoate hydro-lyase (rxn03437_c0), EC 4.2.1.9
   2,3-Dihydroxy-3-methylvalerate → H2O + 3MOP  (cytosol)
   Genes: ilvD [UZ73_RS08525] and ilvD [UZ73_RS11965]

9. (R)-2,3-Dihydroxy-3-methylbutanoate:NADP+ oxidoreductase (isomerizing) (rxn03068_c0), EC 1.1.1.86
   NADP + 2,3-Dihydroxy-isovalerate ⇌ NADPH + H+ + 2-Oxo-3-hydroxyisovalerate  (cytosol)
   Genes: ilvC [UZ73_RS03690] and ilvC [UZ73_RS10570]

Genes: UZ73_RS17515, leuA, ilvC, UZ73_RS06995, leuD, leuC, leuB, ilvD